Histidine metabolism in Bacteroides ovatus
Subsystem of 28116.0 (lanl/friendlyNets), a genome-scale metabolic model of Bacteroides ovatus. It holds 14 reactions and 13 genes.
The model file names no subsystems; reactions are grouped by the subsystem or pathway that their identifiers have in BiGG, VMH, KEGG or MetaCyc, so a group may be only a fragment of its pathway.

1. 5-Amino-2-oxopentanoate:2-oxoglutarate aminotransferase, EC 2.6.1.9
   L-histidinol-phosphate + 2-Oxoglutarate ⇌ imidazole acetol-phosphate + L-Glutamate  (cytosol)
   Genes: QRQ54982.1 and QRQ59161.1

2. 5-Formiminotetrahydrofolate:L-glutamate N-formiminotransferase, EC 2.1.2.5
   L-Glutamate + 5-Formiminotetrahydrofolate ⇌ Tetrahydrofolate + N-Formimino-L-glutamate  (cytosol)
   Genes: QRQ58833.1 or QRQ58833.1

3. 1-(5-phospho-D-ribosyl)-ATP:diphosphate phospho-alpha-D-ribosyl-transferase, EC 2.4.2.17
   ATP + PRPP → Phosphoribosyl-ATP + PPi + H+  (cytosol)
   Genes: QRQ56441.1

4. Phosphoribosyl-ATP pyrophosphohydrolase, EC 3.6.1.31
   H2O + Phosphoribosyl-ATP → PPi + 2 H+ + Phosphoribosyl-AMP  (cytosol)
   Genes: QRQ57647.1

5. 1-(5-phospho-D-ribosyl)-AMP 1,6-hydrolase, EC 3.5.4.19
   Phosphoribosyl-AMP + H2O ⇌ phosphoribosylformiminoaicar-phosphate  (cytosol)
   Genes: QRQ57647.1

6. N-(5'-Phospho-D-ribosylformimino)-5-amino-1- (5''-phospho-D-ribosyl)-4-imidazolecarboxamide ketol-isomerase, EC 5.3.1.16
   H+ + phosphoribosylformiminoaicar-phosphate ⇌ phosphoribulosylformimino-AICAR-phosphate  (cytosol)
   Genes: QRQ57649.1

7. Imidazole-glycerol-3-phosphate synthase, EC 2.4.2.-, 4.1.3.-, 4.3.2.10
   L-Glutamine + phosphoribulosylformimino-AICAR-phosphate → D-erythro-imidazol-glycerol-phosphate + L-Glutamate + 2 H+ + AICAR  (cytosol)
   Genes: QRQ57650.1 or QRQ57648.1

8. D-erythro-1-(Imidazol-4-yl)glycerol 3-phosphate hydro-lyase, EC 4.2.1.19
   D-erythro-imidazol-glycerol-phosphate → H2O + imidazole acetol-phosphate  (cytosol)
   Genes: QRQ56443.1

9. L-Histidinol-phosphate phosphohydrolase, EC 3.1.3.15
   H2O + L-histidinol-phosphate → L-Histidinol + Phosphate  (cytosol)
   Genes: QRQ56443.1

10. L-Histidinol:NAD+ oxidoreductase, EC 1.1.1.23
   NAD + L-Histidinol ⇌ L-Histidinal + NADH + H+  (cytosol)
   Genes: QRQ56442.1

11. L-Histidinal:NAD+ oxidoreductase, EC 1.1.1.23
   H2O + NAD + L-Histidinal → NADH + 2 H+ + L-Histidine  (cytosol)
   Genes: QRQ56442.1

12. L-histidine ammonia-lyase (urocanate-forming), EC 4.3.1.3
   L-Histidine → Urocanate + NH3  (cytosol)
   Genes: QRQ58830.1

13. 4,5-Dihydro-4-oxo-5-imidazolepropanoate hydro-lyase, EC 4.2.1.49
   H+ + 4-Imidazolone-5-propanoate ⇌ H2O + Urocanate  (cytosol)
   Genes: QRQ58834.1

14. 4-imidazolone-5-propanoate amidohydrolase, EC 3.5.2.7
   4-Imidazolone-5-propanoate + H2O + H+ → N-Formimino-L-glutamate  (cytosol)
   Genes: QRQ58832.1